One subsystem of AGORA2 Escherichia coli 174750, a genome-scale metabolic model of Escherichia coli 174750, version 2.01: 1166 reactions (part 1 of 5).

1. 1,5-Diaminopentane diffusion extracellular to periplasm
   1,5-Diaminopentane [extracellular space] <=> 1,5-Diaminopentane [periplasm]

2. Lysine/Cadaverine antiporter, periplasmatic
   1,5-Diaminopentane [cytosol] + H+ [periplasm] + L-lysine [periplasm] <=> 1,5-Diaminopentane [periplasm] + H+ [cytosol] + L-lysine [cytosol]

3. L-lysine reversible transport via proton symport, periplasmatic
   H+ [periplasm] + L-lysine [periplasm] <=> H+ [cytosol] + L-lysine [cytosol]

4. L-lysine transport out via proton antiport (cytoplasm to extracellular), periplasmatic
   H+ [periplasm] + L-lysine [cytosol] => H+ [cytosol] + L-lysine [periplasm]

5. L-lysine diffusion extracellular to periplasm
   L-lysine [extracellular space] <=> L-lysine [periplasm]

6. 1,5-Diaminopentane (cadaverine) export, periplasmatic
   1,5-Diaminopentane [cytosol] => 1,5-Diaminopentane [periplasm]

7. 1-hydroxy S-ibuprofen-glucuronide diffusion extracellular to periplasm
   1-hydroxy S-ibuprofen-glucuronide [extracellular space] <=> 1-hydroxy S-ibuprofen-glucuronide [periplasm]

8. Glucuronate transport in via proton symport (in),1-hydroxy S-ibuprofen-glucuronide, periplasmatic
   1-hydroxy S-ibuprofen-glucuronide [periplasm] + H+ [periplasm] => 1-hydroxy S-ibuprofen-glucuronide [cytosol] + H+ [cytosol]

9. beta-glucuronidase reaction product export,1-hydroxy S-ibuprofen, periplasmatic
   1-hydroxy S-ibuprofen [cytosol] => 1-hydroxy S-ibuprofen [periplasm]

10. 1-hydroxy S-ibuprofen diffusion extracellular to periplasm
   1-hydroxy S-ibuprofen [extracellular space] <=> 1-hydroxy S-ibuprofen [periplasm]

11. 1-OH-midazolam-glucuronide diffusion extracellular to periplasm
   1-OH-midazolam-glucuronide [extracellular space] <=> 1-OH-midazolam-glucuronide [periplasm]

12. Glucuronate transport in via proton symport 1-OH-midazolam-glucuronide, periplasmatic
   1-OH-midazolam-glucuronide [periplasm] + H+ [periplasm] => 1-OH-midazolam-glucuronide [cytosol] + H+ [cytosol]

13. beta-glucuronidase reaction product export 1-OH-midazolam, periplasmatic
   1-OH-midazolam [cytosol] => 1-OH-midazolam [periplasm]

14. 1-OH-midazolam diffusion extracellular to periplasm
   1-OH-midazolam [extracellular space] <=> 1-OH-midazolam [periplasm]

15. 2-Dehydro-3-deoxy-D-gluconate diffusion extracellular to periplasm
   2-Dehydro-3-deoxy-D-gluconate [extracellular space] <=> 2-Dehydro-3-deoxy-D-gluconate [periplasm]

16. 2-dehydro-3-deoxy-D-gluconate transport via proton symport, reversible, periplasmatic
   2-Dehydro-3-deoxy-D-gluconate [periplasm] + H+ [periplasm] <=> 2-Dehydro-3-deoxy-D-gluconate [cytosol] + H+ [cytosol]

17. 2-Demethylmenaquinone 8 diffusion extracellular to periplasm
   2-Demethylmenaquinone 8 [extracellular space] <=> 2-Demethylmenaquinone 8 [periplasm]

18. 2-Demethylmenaquinone 8 uptake via ABC transporter, periplasmatic
   2-Demethylmenaquinone 8 [periplasm] + ATP [cytosol] + H2O [cytosol] => 2-Demethylmenaquinone 8 [cytosol] + ADP [cytosol] + H+ [cytosol] + phosphate [cytosol]

19. 2-hydroxy-atorvastatin-acyl-glucuronide diffusion extracellular to periplasm
   2-hydroxy-atorvastatin-acyl-glucuronide [extracellular space] <=> 2-hydroxy-atorvastatin-acyl-glucuronide [periplasm]

20. Glucuronate transport in via proton symport 2-hydroxy-atorvastatin-acyl-glucuronide, periplasmatic
   2-hydroxy-atorvastatin-acyl-glucuronide [periplasm] + H+ [periplasm] => 2-hydroxy-atorvastatin-acyl-glucuronide [cytosol] + H+ [cytosol]

21. beta-glucuronidase reaction product export 2-hydroxy-atorvastatin-acid / ortho-hydroxy-atorvastatin acid, periplasmatic
   2-hydroxy-atorvastatin-acid / ortho-hydroxy-atorvastatin acid [cytosol] => 2-hydroxy-atorvastatin-acid / ortho-hydroxy-atorvastatin acid [periplasm]

22. 2-hydroxy-atorvastatin-acid / ortho-hydroxy-atorvastatin acid diffusion extracellular to periplasm
   2-hydroxy-atorvastatin-acid / ortho-hydroxy-atorvastatin acid [extracellular space] <=> 2-hydroxy-atorvastatin-acid / ortho-hydroxy-atorvastatin acid [periplasm]

23. 2-hydroxy-atorvastatin-lactone-glucuronide diffusion extracellular to periplasm
   2-hydroxy-atorvastatin-lactone-glucuronide [extracellular space] <=> 2-hydroxy-atorvastatin-lactone-glucuronide [periplasm]

24. Glucuronate transport in via proton symport 2-hydroxy-atorvastatin-lactone-glucuronide, periplasmatic
   2-hydroxy-atorvastatin-lactone-glucuronide [periplasm] + H+ [periplasm] => 2-hydroxy-atorvastatin-lactone-glucuronide [cytosol] + H+ [cytosol]

25. beta-glucuronidase reaction product export 2-hydroxy-atorvastatin-lactone / ortho-hydroxy-atorvastatin lactone, periplasmatic
   2-hydroxy-atorvastatin-lactone / ortho-hydroxy-atorvastatin lactone [cytosol] => 2-hydroxy-atorvastatin-lactone / ortho-hydroxy-atorvastatin lactone [periplasm]

26. 2-hydroxy-atorvastatin-lactone / ortho-hydroxy-atorvastatin lactone diffusion extracellular to periplasm
   2-hydroxy-atorvastatin-lactone / ortho-hydroxy-atorvastatin lactone [extracellular space] <=> 2-hydroxy-atorvastatin-lactone / ortho-hydroxy-atorvastatin lactone [periplasm]

27. 2-hydroxy S-ibuprofen-glucuronide diffusion extracellular to periplasm
   2-hydroxy S-ibuprofen-glucuronide [extracellular space] <=> 2-hydroxy S-ibuprofen-glucuronide [periplasm]

28. Glucuronate transport in via proton symport (in),2-hydroxy S-ibuprofen-glucuronide, periplasmatic
   2-hydroxy S-ibuprofen-glucuronide [periplasm] + H+ [periplasm] => 2-hydroxy S-ibuprofen-glucuronide [cytosol] + H+ [cytosol]

29. beta-glucuronidase reaction product export,2-hydroxy-S-ibuprofen, periplasmatic
   2-hydroxy-S-ibuprofen [cytosol] => 2-hydroxy-S-ibuprofen [periplasm]

30. 2-hydroxy-S-ibuprofen diffusion extracellular to periplasm
   2-hydroxy-S-ibuprofen [extracellular space] <=> 2-hydroxy-S-ibuprofen [periplasm]

31. 2-Hydroxyphenylacetate diffusion extracellular to periplasm
   2-Hydroxyphenylacetate [extracellular space] <=> 2-Hydroxyphenylacetate [periplasm]

32. 2-Hydroxyphenylacetate transport in via proton symport reversible, periplasmatic
   2-Hydroxyphenylacetate [periplasm] + H+ [periplasm] <=> 2-Hydroxyphenylacetate [cytosol] + H+ [cytosol]

33. 2-Oxobutanoate diffusion extracellular to periplasm
   2-Oxobutanoate [extracellular space] <=> 2-Oxobutanoate [periplasm]

34. 2-Oxobutanoate transport via proton symport, reversible, periplasmatic
   2-Oxobutanoate [periplasm] + H+ [periplasm] <=> 2-Oxobutanoate [cytosol] + H+ [cytosol]

35. 2-Hydroxy Carbamazepine Glucuronide diffusion extracellular to periplasm
   2-Hydroxy Carbamazepine Glucuronide [extracellular space] <=> 2-Hydroxy Carbamazepine Glucuronide [periplasm]

36. Glucuronate transport in via proton symport 2-Hydroxy Carbamazepine Glucuronide, periplasmatic
   2-Hydroxy Carbamazepine Glucuronide [periplasm] + H+ [periplasm] => 2-Hydroxy Carbamazepine Glucuronide [cytosol] + H+ [cytosol]

37. beta-glucuronidase reaction product export 2-Hydroxycarbamazepine, periplasmatic
   2-Hydroxycarbamazepine [cytosol] => 2-Hydroxycarbamazepine [periplasm]

38. 2-Hydroxycarbamazepine diffusion extracellular to periplasm
   2-Hydroxycarbamazepine [extracellular space] <=> 2-Hydroxycarbamazepine [periplasm]

39. 2-Hydroxymetronidazole Glucuronide diffusion extracellular to periplasm
   2-Hydroxymetronidazole Glucuronide [extracellular space] <=> 2-Hydroxymetronidazole Glucuronide [periplasm]

40. Glucuronate transport in via proton symport 2-Hydroxymetronidazole Glucuronide, periplasmatic
   2-Hydroxymetronidazole Glucuronide [periplasm] + H+ [periplasm] => 2-Hydroxymetronidazole Glucuronide [cytosol] + H+ [cytosol]

41. beta-glucuronidase reaction product export 2-Hydroxymetronidazole, periplasmatic
   2-Hydroxymetronidazole [cytosol] => 2-Hydroxymetronidazole [periplasm]

42. 2-Hydroxymetronidazole diffusion extracellular to periplasm
   2-Hydroxymetronidazole [extracellular space] <=> 2-Hydroxymetronidazole [periplasm]

43. (3,4-dihydroxyphenyl)acetate diffusion extracellular to periplasm
   (3,4-dihydroxyphenyl)acetate [extracellular space] <=> (3,4-dihydroxyphenyl)acetate [periplasm]

44. (3,4-dihydroxyphenyl)acetate transport in via proton symport reversible, periplasmatic
   (3,4-dihydroxyphenyl)acetate [periplasm] + H+ [periplasm] <=> (3,4-dihydroxyphenyl)acetate [cytosol] + H+ [cytosol]

45. L-dopa diffusion extracellular to periplasm
   L-dopa [extracellular space] <=> L-dopa [periplasm]

46. L-Dopa/Dopamine antiport, periplasmatic
   L-dopa [periplasm] + Dopamine [cytosol] <=> L-dopa [cytosol] + Dopamine [periplasm]

47. Dopamine diffusion extracellular to periplasm
   Dopamine [extracellular space] <=> Dopamine [periplasm]

48. 3-hydroxy S-ibuprofen-glucuronide diffusion extracellular to periplasm
   3-hydroxy S-ibuprofen-glucuronide [extracellular space] <=> 3-hydroxy S-ibuprofen-glucuronide [periplasm]

49. Glucuronate transport in via proton symport (in),3-hydroxy S-ibuprofen-glucuronide, periplasmatic
   3-hydroxy S-ibuprofen-glucuronide [periplasm] + H+ [periplasm] => 3-hydroxy S-ibuprofen-glucuronide [cytosol] + H+ [cytosol]

50. beta-glucuronidase reaction product export,3-hydroxy S-ibuprofen, periplasmatic
   3-hydroxy S-ibuprofen [cytosol] => 3-hydroxy S-ibuprofen [periplasm]

51. 3-hydroxy S-ibuprofen diffusion extracellular to periplasm
   3-hydroxy S-ibuprofen [extracellular space] <=> 3-hydroxy S-ibuprofen [periplasm]

52. 3-Hydroxyphenylacetate diffusion extracellular to periplasm
   3-Hydroxyphenylacetate [extracellular space] <=> 3-Hydroxyphenylacetate [periplasm]

53. 3-Hydroxyphenylacetate transport in via proton symport reversible, periplasmatic
   3-Hydroxyphenylacetate [periplasm] + H+ [periplasm] <=> 3-Hydroxyphenylacetate [cytosol] + H+ [cytosol]

54. beta-glucuronidase reaction product export 3-methoxy-acetaminophen, periplasmatic
   3-methoxy-acetaminophen [cytosol] => 3-methoxy-acetaminophen [periplasm]

55. 3-methoxy-acetaminophen diffusion extracellular to periplasm
   3-methoxy-acetaminophen [extracellular space] <=> 3-methoxy-acetaminophen [periplasm]

56. 3-Hydroxy Carbamazepine Glucuronide diffusion extracellular to periplasm
   3-Hydroxy Carbamazepine Glucuronide [extracellular space] <=> 3-Hydroxy Carbamazepine Glucuronide [periplasm]

57. Glucuronate transport in via proton symport 3-Hydroxy Carbamazepine Glucuronide, periplasmatic
   3-Hydroxy Carbamazepine Glucuronide [periplasm] + H+ [periplasm] => 3-Hydroxy Carbamazepine Glucuronide [cytosol] + H+ [cytosol]

58. beta-glucuronidase reaction product export 3-Hydroxycarbamazepine, periplasmatic
   3-Hydroxycarbamazepine [cytosol] => 3-Hydroxycarbamazepine [periplasm]

59. 3-Hydroxycarbamazepine diffusion extracellular to periplasm
   3-Hydroxycarbamazepine [extracellular space] <=> 3-Hydroxycarbamazepine [periplasm]

60. 3-Hydroxydesloratadine Glucuronide diffusion extracellular to periplasm
   3-Hydroxydesloratadine Glucuronide [extracellular space] <=> 3-Hydroxydesloratadine Glucuronide [periplasm]

61. Glucuronate transport in via proton symport 3-Hydroxydesloratadine Glucuronide, periplasmatic
   3-Hydroxydesloratadine Glucuronide [periplasm] + H+ [periplasm] => 3-Hydroxydesloratadine Glucuronide [cytosol] + H+ [cytosol]

62. beta-glucuronidase reaction product export 3-Hydroxydesloratadine, periplasmatic
   3-Hydroxydesloratadine [cytosol] => 3-Hydroxydesloratadine [periplasm]

63. 3-Hydroxydesloratadine diffusion extracellular to periplasm
   3-Hydroxydesloratadine [extracellular space] <=> 3-Hydroxydesloratadine [periplasm]

64. 3-Hydroxy N-Desethylamiodarone Glucuronide (3-Hydroxy_MDEA_Glc) (M15) diffusion extracellular to periplasm
   3-Hydroxy N-Desethylamiodarone Glucuronide (3-Hydroxy_MDEA_Glc) (M15) [extracellular space] <=> 3-Hydroxy N-Desethylamiodarone Glucuronide (3-Hydroxy_MDEA_Glc) (M15) [periplasm]

65. Glucuronate transport in via proton symport 3-Hydroxy N-Desethylamiodarone Glucuronide (3-Hydroxy_MDEA_Glc) (M15), periplasmatic
   3-Hydroxy N-Desethylamiodarone Glucuronide (3-Hydroxy_MDEA_Glc) (M15) [periplasm] + H+ [periplasm] => 3-Hydroxy N-Desethylamiodarone Glucuronide (3-Hydroxy_MDEA_Glc) (M15) [cytosol] + H+ [cytosol]

66. beta-glucuronidase reaction product export 3-Hydroxy N-Desethylamiodarone (3-Hydroxy_MDEA) (M8), periplasmatic
   3-Hydroxy N-Desethylamiodarone (3-Hydroxy_MDEA) (M8) [cytosol] => 3-Hydroxy N-Desethylamiodarone (3-Hydroxy_MDEA) (M8) [periplasm]

67. 3-Hydroxy N-Desethylamiodarone (3-Hydroxy_MDEA) (M8) diffusion extracellular to periplasm
   3-Hydroxy N-Desethylamiodarone (3-Hydroxy_MDEA) (M8) [extracellular space] <=> 3-Hydroxy N-Desethylamiodarone (3-Hydroxy_MDEA) (M8) [periplasm]

68. 3-Hydroxymorphinan O-Glucuronide diffusion extracellular to periplasm
   3-Hydroxymorphinan O-Glucuronide [extracellular space] <=> 3-Hydroxymorphinan O-Glucuronide [periplasm]

69. Glucuronate transport in via proton symport 3-Hydroxymorphinan O-Glucuronide, periplasmatic
   3-Hydroxymorphinan O-Glucuronide [periplasm] + H+ [periplasm] => 3-Hydroxymorphinan O-Glucuronide [cytosol] + H+ [cytosol]

70. beta-glucuronidase reaction product export 3-Hydroxymorphinan, periplasmatic
   3-Hydroxymorphinan [cytosol] => 3-Hydroxymorphinan [periplasm]

71. 3-Hydroxymorphinan diffusion extracellular to periplasm
   3-Hydroxymorphinan [extracellular space] <=> 3-Hydroxymorphinan [periplasm]

72. 4-Aminobutanoate diffusion extracellular to periplasm
   4-Aminobutanoate [extracellular space] <=> 4-Aminobutanoate [periplasm]

73. 4-aminobutyrate reversible transport in via proton symport, irreversible, periplasmatic
   4-Aminobutanoate [periplasm] + H+ [periplasm] => 4-Aminobutanoate [cytosol] + H+ [cytosol]

74. 4-aminobutyrate/glutamate antiport, periplasmatic
   4-Aminobutanoate [cytosol] + L-glutamate [periplasm] <=> 4-Aminobutanoate [periplasm] + L-glutamate [cytosol]

75. 4-Aminobenzoate diffusion extracellular to periplasm
   4-Aminobenzoate [extracellular space] <=> 4-Aminobenzoate [periplasm]

76. 4-aminobenzoic acid transport via proton symport, periplasmatic
   4-Aminobenzoate [periplasm] + H+ [periplasm] => 4-Aminobenzoate [cytosol] + H+ [cytosol]

77. 4-Dehydroxytempol 1-O-Glucuronide diffusion extracellular to periplasm
   4-Dehydroxytempol 1-O-Glucuronide [extracellular space] <=> 4-Dehydroxytempol 1-O-Glucuronide [periplasm]

78. Glucuronate transport in via proton symport 4-Dehydroxytempol 1-O-Glucuronide, periplasmatic
   4-Dehydroxytempol 1-O-Glucuronide [periplasm] + H+ [periplasm] => 4-Dehydroxytempol 1-O-Glucuronide [cytosol] + H+ [cytosol]

79. beta-glucuronidase reaction product export 4-Dehydroxytempol, periplasmatic
   4-Dehydroxytempol [cytosol] => 4-Dehydroxytempol [periplasm]

80. 4-Dehydroxytempol diffusion extracellular to periplasm
   4-Dehydroxytempol [extracellular space] <=> 4-Dehydroxytempol [periplasm]

81. 4-OH-midazolam-glucuronide diffusion extracellular to periplasm
   4-OH-midazolam-glucuronide [extracellular space] <=> 4-OH-midazolam-glucuronide [periplasm]

82. Glucuronate transport in via proton symport 4-OH-midazolam-glucuronide, periplasmatic
   4-OH-midazolam-glucuronide [periplasm] + H+ [periplasm] => 4-OH-midazolam-glucuronide [cytosol] + H+ [cytosol]

83. (4-hydroxyphenyl)acetaldehyde diffusion extracellular to periplasm
   (4-hydroxyphenyl)acetaldehyde [extracellular space] <=> (4-hydroxyphenyl)acetaldehyde [periplasm]

84. (4-hydroxyphenyl)acetaldehyde transport in via proton symport reversible, periplasmatic
   (4-hydroxyphenyl)acetaldehyde [periplasm] + H+ [periplasm] <=> (4-hydroxyphenyl)acetaldehyde [cytosol] + H+ [cytosol]

85. beta-glucuronidase reaction product export 4-OH-midazolam, periplasmatic
   4-OH-midazolam [cytosol] => 4-OH-midazolam [periplasm]

86. 4-OH-midazolam diffusion extracellular to periplasm
   4-OH-midazolam [extracellular space] <=> 4-OH-midazolam [periplasm]

87. 4-Hydroxydiclofenac Glucuronide diffusion extracellular to periplasm
   4-Hydroxydiclofenac Glucuronide [extracellular space] <=> 4-Hydroxydiclofenac Glucuronide [periplasm]

88. Glucuronate transport in via proton symport 4-Hydroxydiclofenac Glucuronide, periplasmatic
   4-Hydroxydiclofenac Glucuronide [periplasm] + H+ [periplasm] => 4-Hydroxydiclofenac Glucuronide [cytosol] + H+ [cytosol]

89. beta-glucuronidase reaction product export 4-Hydroxydiclofenac, periplasmatic
   4-Hydroxydiclofenac [cytosol] => 4-Hydroxydiclofenac [periplasm]

90. 4-Hydroxydiclofenac diffusion extracellular to periplasm
   4-Hydroxydiclofenac [extracellular space] <=> 4-Hydroxydiclofenac [periplasm]

91. 4-Hydroxybenzyl Ketoprofen Glucuronide diffusion extracellular to periplasm
   4-Hydroxybenzyl Ketoprofen Glucuronide [extracellular space] <=> 4-Hydroxybenzyl Ketoprofen Glucuronide [periplasm]

92. Glucuronate transport in via proton symport 4-Hydroxybenzyl Ketoprofen Glucuronide, periplasmatic
   4-Hydroxybenzyl Ketoprofen Glucuronide [periplasm] + H+ [periplasm] => 4-Hydroxybenzyl Ketoprofen Glucuronide [cytosol] + H+ [cytosol]

93. beta-glucuronidase reaction product export 4-Hydroxybenzyl Ketoprofen, periplasmatic
   4-Hydroxybenzyl Ketoprofen [cytosol] => 4-Hydroxybenzyl Ketoprofen [periplasm]

94. 4-Hydroxybenzyl Ketoprofen diffusion extracellular to periplasm
   4-Hydroxybenzyl Ketoprofen [extracellular space] <=> 4-Hydroxybenzyl Ketoprofen [periplasm]

95. 4-Hydroxy Levamisole Glucuronide diffusion extracellular to periplasm
   4-Hydroxy Levamisole Glucuronide [extracellular space] <=> 4-Hydroxy Levamisole Glucuronide [periplasm]

96. Glucuronate transport in via proton symport 4-Hydroxy Levamisole Glucuronide, periplasmatic
   4-Hydroxy Levamisole Glucuronide [periplasm] + H+ [periplasm] => 4-Hydroxy Levamisole Glucuronide [cytosol] + H+ [cytosol]

97. beta-glucuronidase reaction product export 4-Hydroxy Levamisole (M1), periplasmatic
   4-Hydroxy Levamisole (M1) [cytosol] => 4-Hydroxy Levamisole (M1) [periplasm]

98. 4-Hydroxy Levamisole (M1) diffusion extracellular to periplasm
   4-Hydroxy Levamisole (M1) [extracellular space] <=> 4-Hydroxy Levamisole (M1) [periplasm]

99. 4-Hydroxymethamphetamine Glucuronide diffusion extracellular to periplasm
   4-Hydroxymethamphetamine Glucuronide [extracellular space] <=> 4-Hydroxymethamphetamine Glucuronide [periplasm]

100. Glucuronate transport in via proton symport 4-Hydroxymethamphetamine Glucuronide, periplasmatic
   4-Hydroxymethamphetamine Glucuronide [periplasm] + H+ [periplasm] => 4-Hydroxymethamphetamine Glucuronide [cytosol] + H+ [cytosol]

101. beta-glucuronidase reaction product export 4-Hydroxymethamphetamine, periplasmatic
   4-Hydroxymethamphetamine [cytosol] => 4-Hydroxymethamphetamine [periplasm]

102. 4-Hydroxymethamphetamine diffusion extracellular to periplasm
   4-Hydroxymethamphetamine [extracellular space] <=> 4-Hydroxymethamphetamine [periplasm]

103. 4-Hydroxypropranolol Glucuronide diffusion extracellular to periplasm
   4-Hydroxypropranolol Glucuronide [extracellular space] <=> 4-Hydroxypropranolol Glucuronide [periplasm]

104. Glucuronate transport in via proton symport 4-Hydroxypropranolol Glucuronide, periplasmatic
   4-Hydroxypropranolol Glucuronide [periplasm] + H+ [periplasm] => 4-Hydroxypropranolol Glucuronide [cytosol] + H+ [cytosol]

105. beta-glucuronidase reaction product export 4-Hydroxypropanolol, periplasmatic
   4-Hydroxypropanolol [cytosol] => 4-Hydroxypropanolol [periplasm]

106. 4-Hydroxypropanolol diffusion extracellular to periplasm
   4-Hydroxypropanolol [extracellular space] <=> 4-Hydroxypropanolol [periplasm]

107. 4-Hydroxy Triazolam Glucuronide diffusion extracellular to periplasm
   4-Hydroxy Triazolam Glucuronide [extracellular space] <=> 4-Hydroxy Triazolam Glucuronide [periplasm]

108. Glucuronate transport in via proton symport 4-Hydroxy Triazolam Glucuronide, periplasmatic
   4-Hydroxy Triazolam Glucuronide [periplasm] + H+ [periplasm] => 4-Hydroxy Triazolam Glucuronide [cytosol] + H+ [cytosol]

109. beta-glucuronidase reaction product export 4-Hydroxytriazolam, periplasmatic
   4-Hydroxytriazolam [cytosol] => 4-Hydroxytriazolam [periplasm]

110. 4-Hydroxytriazolam diffusion extracellular to periplasm
   4-Hydroxytriazolam [extracellular space] <=> 4-Hydroxytriazolam [periplasm]

111. 4-Hydroxyvoriconazole Glucuronide diffusion extracellular to periplasm
   4-Hydroxyvoriconazole Glucuronide [extracellular space] <=> 4-Hydroxyvoriconazole Glucuronide [periplasm]

112. Glucuronate transport in via proton symport 4-Hydroxyvoriconazole Glucuronide, periplasmatic
   4-Hydroxyvoriconazole Glucuronide [periplasm] + H+ [periplasm] => 4-Hydroxyvoriconazole Glucuronide [cytosol] + H+ [cytosol]

113. beta-glucuronidase reaction product export 4-Hydroxyvoriconazole, periplasmatic
   4-Hydroxyvoriconazole [cytosol] => 4-Hydroxyvoriconazole [periplasm]

114. 4-Hydroxyvoriconazole diffusion extracellular to periplasm
   4-Hydroxyvoriconazole [extracellular space] <=> 4-Hydroxyvoriconazole [periplasm]

115. 5-aminosalicylic acid (Mesalamine) diffusion extracellular to periplasm
   5-Aminosalicylic Acid (Mesalamine) [extracellular space] <=> 5-Aminosalicylic Acid (Mesalamine) [periplasm]

116. 5-aminosalicylic acid permease, periplasmatic
   5-Aminosalicylic Acid (Mesalamine) [periplasm] <=> 5-Aminosalicylic Acid (Mesalamine) [cytosol]

117. 5-Fluorouracil diffusion extracellular to periplasm
   5-Fluorouracil [extracellular space] <=> 5-Fluorouracil [periplasm]

118. 5-Fluorouracil transport via Faciliated Diffusion, periplasmatic
   5-Fluorouracil [periplasm] <=> 5-Fluorouracil [cytosol]

119. 5-Methyltetrahydrofolate diffusion extracellular to periplasm
   5-Methyltetrahydrofolate [extracellular space] <=> 5-Methyltetrahydrofolate [periplasm]

120. 5-hydroxy-fluvastatin-glucuronide diffusion extracellular to periplasm
   5-hydroxy-fluvastatin-glucuronide [extracellular space] <=> 5-hydroxy-fluvastatin-glucuronide [periplasm]

121. Glucuronate transport in via proton symport 5-hydroxy-fluvastatin-glucuronide, periplasmatic
   5-hydroxy-fluvastatin-glucuronide [periplasm] + H+ [periplasm] => 5-hydroxy-fluvastatin-glucuronide [cytosol] + H+ [cytosol]

122. beta-glucuronidase reaction product export 5-hydroxy-fluvastatin, periplasmatic
   5-hydroxy-fluvastatin [cytosol] => 5-hydroxy-fluvastatin [periplasm]

123. 5-hydroxy-fluvastatin diffusion extracellular to periplasm
   5-hydroxy-fluvastatin [extracellular space] <=> 5-hydroxy-fluvastatin [periplasm]

124. 5-Hydroxy-Sulfapyridine-O-Glucuronide diffusion extracellular to periplasm
   5-Hydroxy-Sulfapyridine-O-Glucuronide [extracellular space] <=> 5-Hydroxy-Sulfapyridine-O-Glucuronide [periplasm]

125. Glucuronate transport in via proton symport 5-Hydroxy-Sulfapyridine-O-Glucuronide, periplasmatic
   5-Hydroxy-Sulfapyridine-O-Glucuronide [periplasm] + H+ [periplasm] => 5-Hydroxy-Sulfapyridine-O-Glucuronide [cytosol] + H+ [cytosol]

126. beta-glucuronidase reaction product export 5-Hydroxy-Sulfapyridine, periplasmatic
   5-Hydroxy-Sulfapyridine [cytosol] => 5-Hydroxy-Sulfapyridine [periplasm]

127. 5-Hydroxy-Sulfapyridine diffusion extracellular to periplasm
   5-Hydroxy-Sulfapyridine [extracellular space] <=> 5-Hydroxy-Sulfapyridine [periplasm]

128. 6-beta-OH-gliclazide-glucuronide diffusion extracellular to periplasm
   6-beta-OH-gliclazide-glucuronide [extracellular space] <=> 6-beta-OH-gliclazide-glucuronide [periplasm]

129. Glucuronate transport in via proton symport 6-beta-OH-gliclazide-glucuronide, periplasmatic
   6-beta-OH-gliclazide-glucuronide [periplasm] + H+ [periplasm] => 6-beta-OH-gliclazide-glucuronide [cytosol] + H+ [cytosol]

130. beta-glucuronidase reaction product export 6-beta-OH-gliclazide, periplasmatic
   6-beta-OH-gliclazide [cytosol] => 6-beta-OH-gliclazide [periplasm]

131. 6-beta-OH-gliclazide diffusion extracellular to periplasm
   6-beta-OH-gliclazide [extracellular space] <=> 6-beta-OH-gliclazide [periplasm]

132. 6-hydroxy-fluvastatin-glucuronide diffusion extracellular to periplasm
   6-hydroxy-fluvastatin-glucuronide [extracellular space] <=> 6-hydroxy-fluvastatin-glucuronide [periplasm]

133. Glucuronate transport in via proton symport 6-hydroxy-fluvastatin-glucuronide, periplasmatic
   6-hydroxy-fluvastatin-glucuronide [periplasm] + H+ [periplasm] => 6-hydroxy-fluvastatin-glucuronide [cytosol] + H+ [cytosol]

134. beta-glucuronidase reaction product export 6-hydroxy-fluvastatin, periplasmatic
   6-hydroxy-fluvastatin [cytosol] => 6-hydroxy-fluvastatin [periplasm]

135. 6-hydroxy-fluvastatin diffusion extracellular to periplasm
   6-hydroxy-fluvastatin [extracellular space] <=> 6-hydroxy-fluvastatin [periplasm]

136. 7-Aminoclonazepam diffusion extracellular to periplasm
   7-Aminoclonazepam [extracellular space] <=> 7-Aminoclonazepam [periplasm]

137. 7-beta-OH-gliclazide-glucuronide diffusion extracellular to periplasm
   7-beta-OH-gliclazide-glucuronide [extracellular space] <=> 7-beta-OH-gliclazide-glucuronide [periplasm]

138. Glucuronate transport in via proton symport (in),7-beta-OH-gliclazide-glucuronide, periplasmatic
   7-beta-OH-gliclazide-glucuronide [periplasm] + H+ [periplasm] => 7-beta-OH-gliclazide-glucuronide [cytosol] + H+ [cytosol]

139. beta-glucuronidase reaction product export,7-beta-OH-gliclazide, periplasmatic
   7-beta-OH-gliclazide [cytosol] => 7-beta-OH-gliclazide [periplasm]

140. 7-beta-OH-gliclazide diffusion extracellular to periplasm
   7-beta-OH-gliclazide [extracellular space] <=> 7-beta-OH-gliclazide [periplasm]

141. 7-Dehydrochenodeoxycholate diffusion extracellular to periplasm
   7-Dehydrochenodeoxycholate [extracellular space] <=> 7-Dehydrochenodeoxycholate [periplasm]

142. 3alpha,12alpha-Dihydroxy-7-oxo-5beta-cholanate diffusion extracellular to periplasm
   3alpha,12alpha-Dihydroxy-7-oxo-5beta-cholanate [extracellular space] <=> 3alpha,12alpha-Dihydroxy-7-oxo-5beta-cholanate [periplasm]

143. Bile acid transport, 7-Dehydrocholate, periplasmatic
   3alpha,12alpha-Dihydroxy-7-oxo-5beta-cholanate [periplasm] + H+ [periplasm] <=> 3alpha,12alpha-Dihydroxy-7-oxo-5beta-cholanate [cytosol] + H+ [cytosol]

144. 7-hydroxy-Efavirenz Glucuronide diffusion extracellular to periplasm
   7-hydroxy-Efavirenz Glucuronide [extracellular space] <=> 7-hydroxy-Efavirenz Glucuronide [periplasm]

145. Glucuronate transport in via proton symport 7-hydroxy-Efavirenz Glucuronide, periplasmatic
   7-hydroxy-Efavirenz Glucuronide [periplasm] + H+ [periplasm] => 7-hydroxy-Efavirenz Glucuronide [cytosol] + H+ [cytosol]

146. beta-glucuronidase reaction product export 7-hydroxy-Efavirenz, periplasmatic
   7-hydroxy-Efavirenz [cytosol] => 7-hydroxy-Efavirenz [periplasm]

147. 7-hydroxy-Efavirenz diffusion extracellular to periplasm
   7-hydroxy-Efavirenz [extracellular space] <=> 7-hydroxy-Efavirenz [periplasm]

148. 8,14-Dihydroxyefavirenz Glucuronide diffusion extracellular to periplasm
   8,14-Dihydroxyefavirenz Glucuronide [extracellular space] <=> 8,14-Dihydroxyefavirenz Glucuronide [periplasm]

149. Glucuronate transport in via proton symport 8 14-Dihydroxyefavirenz Glucuronide, periplasmatic
   8,14-Dihydroxyefavirenz Glucuronide [periplasm] + H+ [periplasm] => 8,14-Dihydroxyefavirenz Glucuronide [cytosol] + H+ [cytosol]

150. beta-glucuronidase reaction product export 8 14-Dihydroxyefavirenz, periplasmatic
   8,14-Dihydroxyefavirenz [cytosol] => 8,14-Dihydroxyefavirenz [periplasm]

151. 8,14-Dihydroxyefavirenz diffusion extracellular to periplasm
   8,14-Dihydroxyefavirenz [extracellular space] <=> 8,14-Dihydroxyefavirenz [periplasm]

152. 8-hydroxy-Efavirenz Glucuronide diffusion extracellular to periplasm
   8-hydroxy-Efavirenz Glucuronide [extracellular space] <=> 8-hydroxy-Efavirenz Glucuronide [periplasm]

153. Glucuronate transport in via proton symport 8-hydroxy-Efavirenz Glucuronide, periplasmatic
   8-hydroxy-Efavirenz Glucuronide [periplasm] + H+ [periplasm] => 8-hydroxy-Efavirenz Glucuronide [cytosol] + H+ [cytosol]

154. beta-glucuronidase reaction product export 8-hydroxy-Efavirenz, periplasmatic
   8-hydroxy-Efavirenz [cytosol] => 8-hydroxy-Efavirenz [periplasm]

155. 8-hydroxy-Efavirenz diffusion extracellular to periplasm
   8-hydroxy-Efavirenz [extracellular space] <=> 8-hydroxy-Efavirenz [periplasm]

156. N-Acetyl-5-Aminosalicylic Acid permease, periplasmatic
   N-Acetyl-5-Aminosalicylic Acid [cytosol] <=> N-Acetyl-5-Aminosalicylic Acid [periplasm]

157. N-Acetyl-5-Aminosalicylic Acid diffusion extracellular to periplasm
   N-Acetyl-5-Aminosalicylic Acid [extracellular space] <=> N-Acetyl-5-Aminosalicylic Acid [periplasm]

158. acetoacetate diffusion extracellular to periplasm
   Acetoacetate [extracellular space] <=> Acetoacetate [periplasm]

159. Acetoacetate Transport via Proton Symport, periplasmatic
   Acetoacetate [periplasm] + H+ [periplasm] <=> Acetoacetate [cytosol] + H+ [cytosol]

160. acetaldehyde diffusion extracellular to periplasm
   Acetaldehyde [extracellular space] <=> Acetaldehyde [periplasm]

161. Acetaldehyde Reversible Transport, periplasmatic
   Acetaldehyde [periplasm] <=> Acetaldehyde [cytosol]

162. N-acetyl-D-glucosamine diffusion extracellular to periplasm
   N-acetyl-D-glucosamine [extracellular space] <=> N-acetyl-D-glucosamine [periplasm]

163. N-Acetyl-D-glucosamine transport via PEP:Pyr PTS, periplasmatic
   N-acetyl-D-glucosamine [periplasm] + Phosphoenolpyruvate [cytosol] => N-acetyl-D-glucosamine 6-phosphate(2-) [cytosol] + Pyruvate [cytosol]

164. N-Acetylisoniazid permease, periplasmatic
   N-Acetylisoniazid [cytosol] <=> N-Acetylisoniazid [periplasm]

165. N-Acetylisoniazid diffusion extracellular to periplasm
   N-Acetylisoniazid [extracellular space] <=> N-Acetylisoniazid [periplasm]

166. Acetaminophen glucuronide diffusion extracellular to periplasm
   Acetaminophen glucuronide [extracellular space] <=> Acetaminophen glucuronide [periplasm]

167. Glucuronate transport in via proton symport Acetaminophen glucuronide, periplasmatic
   Acetaminophen glucuronide [periplasm] + H+ [periplasm] => Acetaminophen glucuronide [cytosol] + H+ [cytosol]

168. Acetaminophen Glucuronide diffusion extracellular to periplasm
   Acetaminophen Glucuronide [extracellular space] <=> Acetaminophen Glucuronide [periplasm]

169. Glucuronate transport in via proton symport Acetaminophen Glucuronide, periplasmatic
   Acetaminophen Glucuronide [periplasm] + H+ [periplasm] => Acetaminophen Glucuronide [cytosol] + H+ [cytosol]

170. beta-glucuronidase reaction product export Acetaminophen, periplasmatic
   acetaminophen/ paracetamol [cytosol] => acetaminophen/ paracetamol [periplasm]

171. acetaminophen/ paracetamol diffusion extracellular to periplasm
   acetaminophen/ paracetamol [extracellular space] <=> acetaminophen/ paracetamol [periplasm]

172. Acetyl 4-Aminobenzoylglycine Glucuronide diffusion extracellular to periplasm
   Acetyl 4-Aminobenzoylglycine Glucuronide [extracellular space] <=> Acetyl 4-Aminobenzoylglycine Glucuronide [periplasm]

173. Glucuronate transport in via proton symport Acetyl 4-Aminobenzoylglycine Glucuronide, periplasmatic
   Acetyl 4-Aminobenzoylglycine Glucuronide [periplasm] + H+ [periplasm] => Acetyl 4-Aminobenzoylglycine Glucuronide [cytosol] + H+ [cytosol]

174. beta-glucuronidase reaction product export Acetyl 4-Aminobenzoylglycine, periplasmatic
   Acetyl 4-Aminobenzoylglycine [cytosol] => Acetyl 4-Aminobenzoylglycine [periplasm]

175. Acetyl 4-Aminobenzoylglycine diffusion extracellular to periplasm
   Acetyl 4-Aminobenzoylglycine [extracellular space] <=> Acetyl 4-Aminobenzoylglycine [periplasm]

176. acetate diffusion extracellular to periplasm
   Acetate [extracellular space] <=> Acetate [periplasm]

177. acetate transporter, periplasmatic
   Acetate [periplasm] <=> Acetate [cytosol]

178. Adenosine diffusion extracellular to periplasm
   Adenosine [extracellular space] <=> Adenosine [periplasm]

179. Adenosine Transport Cnt3, periplasmatic
   Adenosine [periplasm] + H+ [periplasm] <=> Adenosine [cytosol] + H+ [cytosol]

180. Adenosylcobalamin diffusion extracellular to periplasm
   Adenosylcobalamin [extracellular space] <=> Adenosylcobalamin [periplasm]

181. Adenosylcobalamin transport via ABC system, periplasmatic
   Adenosylcobalamin [periplasm] + ATP [cytosol] + H2O [cytosol] => Adenosylcobalamin [cytosol] + ADP [cytosol] + H+ [cytosol] + phosphate [cytosol]

182. Release of B12 by SIMPle Diffusion, periplasmatic
   Adenosylcobalamin [cytosol] => Adenosylcobalamin [periplasm]

183. 2-Oxoglutarate diffusion extracellular to periplasm
   2-Oxoglutarate [extracellular space] <=> 2-Oxoglutarate [periplasm]

184. 2-oxoglutarate reversible transport via symport, periplasmatic
   2-Oxoglutarate [periplasm] + H+ [periplasm] <=> 2-Oxoglutarate [cytosol] + H+ [cytosol]

185. L-alanyl-L-aspartate diffusion extracellular to periplasm
   L-alanyl-L-aspartate [extracellular space] <=> L-alanyl-L-aspartate [periplasm]

186. L-alanyl-L-aspartate transport via ABC system, periplasmatic
   L-alanyl-L-aspartate [periplasm] + ATP [cytosol] + H2O [cytosol] => ADP [cytosol] + L-alanyl-L-aspartate [cytosol] + H+ [cytosol] + phosphate [cytosol]

187. L-alanyl-L-glutamine diffusion extracellular to periplasm
   L-alanyl-L-glutamine [extracellular space] <=> L-alanyl-L-glutamine [periplasm]

188. L-alanyl-L-glutamine transport via ABC system, periplasmatic
   L-alanyl-L-glutamine [periplasm] + ATP [cytosol] + H2O [cytosol] => ADP [cytosol] + L-alanyl-L-glutamine [cytosol] + H+ [cytosol] + phosphate [cytosol]

189. L-alanyl-L-glutamate diffusion extracellular to periplasm
   L-alanyl-L-glutamate [extracellular space] <=> L-alanyl-L-glutamate [periplasm]

190. L-alanyl-L-glutamate transport via ABC system, periplasmatic
   L-alanyl-L-glutamate [periplasm] + ATP [cytosol] + H2O [cytosol] => ADP [cytosol] + L-alanyl-L-glutamate [cytosol] + H+ [cytosol] + phosphate [cytosol]

191. L-alanylglycine diffusion extracellular to periplasm
   L-alanylglycine [extracellular space] <=> L-alanylglycine [periplasm]

192. L-alanylglycine transport via ABC system, periplasmatic
   L-alanylglycine [periplasm] + ATP [cytosol] + H2O [cytosol] => ADP [cytosol] + L-alanylglycine [cytosol] + H+ [cytosol] + phosphate [cytosol]

193. L-alanyl-L-histidine diffusion extracellular to periplasm
   L-alanyl-L-histidine [extracellular space] <=> L-alanyl-L-histidine [periplasm]

194. L-alanyl-L-histidine transport via ABC system, periplasmatic
   L-alanyl-L-histidine [periplasm] + ATP [cytosol] + H2O [cytosol] => ADP [cytosol] + L-alanyl-L-histidine [cytosol] + H+ [cytosol] + phosphate [cytosol]

195. L-alanyl-L-leucine diffusion extracellular to periplasm
   L-alanyl-L-leucine [extracellular space] <=> L-alanyl-L-leucine [periplasm]

196. L-alanyl-L-leucine transport via ABC system, periplasmatic
   L-alanyl-L-leucine [periplasm] + ATP [cytosol] + H2O [cytosol] => ADP [cytosol] + L-alanyl-L-leucine [cytosol] + H+ [cytosol] + phosphate [cytosol]

197. L-alanyl-L-threonine diffusion extracellular to periplasm
   L-alanyl-L-threonine [extracellular space] <=> L-alanyl-L-threonine [periplasm]

198. L-alanyl-L-threonine transport via ABC system, periplasmatic
   L-alanyl-L-threonine [periplasm] + ATP [cytosol] + H2O [cytosol] => ADP [cytosol] + L-alanyl-L-threonine [cytosol] + H+ [cytosol] + phosphate [cytosol]

199. D-alanine diffusion extracellular to periplasm
   D-alanine [extracellular space] <=> D-alanine [periplasm]

200. D-Alanine Transport via Proton Symport, periplasmatic
   D-alanine [periplasm] + H+ [periplasm] <=> D-alanine [cytosol] + H+ [cytosol]

201. L-alanine diffusion extracellular to periplasm
   L-alanine [extracellular space] <=> L-alanine [periplasm]

202. Transport of Alanine via Pat4, periplasmatic
   L-alanine [periplasm] <=> L-alanine [cytosol]

203. L-alanine transport in via proton symport, periplasmatic
   L-alanine [periplasm] + H+ [periplasm] => L-alanine [cytosol] + H+ [cytosol]

204. Allantoin diffusion extracellular to periplasm
   Allantoin [extracellular space] <=> Allantoin [periplasm]

205. Allatoin transport in via proton symport, periplasmatic
   Allantoin [periplasm] + H+ [periplasm] <=> Allantoin [cytosol] + H+ [cytosol]

206. 4-Hydroxyalprazolam Glucuronide diffusion extracellular to periplasm
   4-Hydroxyalprazolam Glucuronide [extracellular space] <=> 4-Hydroxyalprazolam Glucuronide [periplasm]

207. Glucuronate transport in via proton symport 4-Hydroxyalprazolam Glucuronide, periplasmatic
   4-Hydroxyalprazolam Glucuronide [periplasm] + H+ [periplasm] => 4-Hydroxyalprazolam Glucuronide [cytosol] + H+ [cytosol]

208. beta-glucuronidase reaction product export 4-Hydroxyalprazolam, periplasmatic
   4-Hydroxyalprazolam [cytosol] => 4-Hydroxyalprazolam [periplasm]

209. 4-Hydroxyalprazolam diffusion extracellular to periplasm
   4-Hydroxyalprazolam [extracellular space] <=> 4-Hydroxyalprazolam [periplasm]

210. Alpha-Hydroxyalprazolam Glucuronide diffusion extracellular to periplasm
   Alpha-Hydroxyalprazolam Glucuronide [extracellular space] <=> Alpha-Hydroxyalprazolam Glucuronide [periplasm]

211. Glucuronate transport in via proton symport Alpha-Hydroxyalprazolam Glucuronide, periplasmatic
   Alpha-Hydroxyalprazolam Glucuronide [periplasm] + H+ [periplasm] => Alpha-Hydroxyalprazolam Glucuronide [cytosol] + H+ [cytosol]

212. beta-glucuronidase reaction product export Alpha-Hydroxyalprazolam, periplasmatic
   Alpha-Hydroxyalprazolam [cytosol] => Alpha-Hydroxyalprazolam [periplasm]

213. Alpha-Hydroxyalprazolam diffusion extracellular to periplasm
   Alpha-Hydroxyalprazolam [extracellular space] <=> Alpha-Hydroxyalprazolam [periplasm]

214. Desmethylalfentanil Glucuronide (AM14 Glucuronide) diffusion extracellular to periplasm
   Desmethylalfentanil Glucuronide (AM14 Glucuronide) [extracellular space] <=> Desmethylalfentanil Glucuronide (AM14 Glucuronide) [periplasm]

215. Glucuronate transport in via proton symport Desmethylalfentanil Glucuronide (AM14 Glucuronide), periplasmatic
   Desmethylalfentanil Glucuronide (AM14 Glucuronide) [periplasm] + H+ [periplasm] => Desmethylalfentanil Glucuronide (AM14 Glucuronide) [cytosol] + H+ [cytosol]

216. beta-glucuronidase reaction product export Desmethylalfentanil (AM14), periplasmatic
   Desmethylalfentanil (AM14) [cytosol] => Desmethylalfentanil (AM14) [periplasm]

Subsystem: Transport, periplasmatic